bin16.mdl (vicru93/Community-scale-metabolic-modelling-in-AD): One carbon pool by folate
Organism: an organism or community that the file does not name
10 reactions and 15 genes.
The model file names no subsystems; reactions are grouped by the subsystem or pathway that their identifiers have in BiGG, VMH, KEGG or MetaCyc, so a group may be only a fragment of its pathway.

reaction | equation | compartment | EC | gene rule | PMID
5-methyltetrahydrofolate:NADP+ oxidoreductase | NADP + 5-Methyltetrahydrofolate ⇌ NADPH + H+ + 5-10-Methylenetetrahydrofolate | cytosol | 1.5.1.20 | bin16_IDBA_re-assembly_contigs.fa_assembly.RAST.CDS.460 and bin16_IDBA_re-assembly_contigs.fa_assembly.RAST.CDS.460_mRNA | -
5,10-methylenetetrahydrofolate:NADP+ oxidoreductase | NADP + 5-10-Methylenetetrahydrofolate ⇌ NADPH + 5-10-Methenyltetrahydrofolate | cytosol | 1.5.1.5 | bin16_IDBA_re-assembly_contigs.fa_assembly.RAST.CDS.582 | -
5,10-Methenyltetrahydrofolate 5-hydrolase(decyclizing) | H2O + 5-10-Methenyltetrahydrofolate ⇌ H+ + 10-Formyltetrahydrofolate | cytosol | 3.5.4.9 | bin16_IDBA_re-assembly_contigs.fa_assembly.RAST.CDS.582 | -
rxn03005 | 2 H+ + Tetrahydrofolate + N-Formyl-GAR ⇌ H2O + 5-10-Methenyltetrahydrofolate + GAR | cytosol | 2.1.2.2 | bin16_IDBA_re-assembly_contigs.fa_assembly.RAST.CDS.483 and bin16_IDBA_re-assembly_contigs.fa_assembly.RAST.CDS.483_mRNA | -
S-Aminomethyldihydrolipoylprotein:(6S)-tetrahydrofolate aminomethyltransferase (ammonia-forming) | H2O + 5-10-Methenyltetrahydrofolate ⇌ H+ + 5-Formyltetrahydrofolate | cytosol | 2.1.2.10 | bin16_IDBA_re-assembly_contigs.fa_assembly.RAST.CDS.1494_mRNA and bin16_IDBA_re-assembly_contigs.fa_assembly.RAST.CDS.1494 | -
5-Formyltetrahydrofolate cyclo-ligase (ADP-forming) | ATP + 5-Formyltetrahydrofolate → ADP + Phosphate + 5-10-Methenyltetrahydrofolate | cytosol | 6.3.3.2 | bin16_IDBA_re-assembly_contigs.fa_assembly.RAST.CDS.810_mRNA and bin16_IDBA_re-assembly_contigs.fa_assembly.RAST.CDS.810 | -
5-methyltetrahydrofolate:NAD+ oxidoreductase | NAD + 5-Methyltetrahydrofolate ⇌ NADH + H+ + 5-10-Methylenetetrahydrofolate | cytosol | 1.5.1.20 | bin16_IDBA_re-assembly_contigs.fa_assembly.RAST.CDS.460 and bin16_IDBA_re-assembly_contigs.fa_assembly.RAST.CDS.460_mRNA | -
Formate:tetrahydrofolate ligase (ADP-forming) | ATP + Formate + Tetrahydrofolate → ADP + Phosphate + 10-Formyltetrahydrofolate | cytosol | 6.3.4.3 | bin16_IDBA_re-assembly_contigs.fa_assembly.RAST.CDS.274 and bin16_IDBA_re-assembly_contigs.fa_assembly.RAST.CDS.274_mRNA | -
5,6,7,8-Tetrahydrofolate:NADP+ oxidoreductase | NADP + Tetrahydrofolate ⇌ NADPH + H+ + Dihydrofolate | cytosol | 1.5.1.3 | (bin16_IDBA_re-assembly_contigs.fa_assembly.RAST.CDS.1701 and bin16_IDBA_re-assembly_contigs.fa_assembly.RAST.CDS.1701_mRNA) or (bin16_IDBA_re-assembly_contigs.fa_assembly.RAST.CDS.797 and bin16_IDBA_re-assembly_contigs.fa_assembly.RAST.CDS.797_mRNA) | -
Dihydrofolate:NADP+ oxidoreductase | NADP + Dihydrofolate ⇌ NADPH + H+ + Folate | cytosol | 1.5.1.3 | (bin16_IDBA_re-assembly_contigs.fa_assembly.RAST.CDS.1701 and bin16_IDBA_re-assembly_contigs.fa_assembly.RAST.CDS.1701_mRNA) or (bin16_IDBA_re-assembly_contigs.fa_assembly.RAST.CDS.797 and bin16_IDBA_re-assembly_contigs.fa_assembly.RAST.CDS.797_mRNA) | -

Genes: bin16_IDBA_re-assembly_contigs.fa_assembly.RAST.CDS.460, bin16_IDBA_re-assembly_contigs.fa_assembly.RAST.CDS.460_mRNA, bin16_IDBA_re-assembly_contigs.fa_assembly.RAST.CDS.582, bin16_IDBA_re-assembly_contigs.fa_assembly.RAST.CDS.810_mRNA, bin16_IDBA_re-assembly_contigs.fa_assembly.RAST.CDS.810, bin16_IDBA_re-assembly_contigs.fa_assembly.RAST.CDS.274, bin16_IDBA_re-assembly_contigs.fa_assembly.RAST.CDS.274_mRNA, bin16_IDBA_re-assembly_contigs.fa_assembly.RAST.CDS.483, bin16_IDBA_re-assembly_contigs.fa_assembly.RAST.CDS.483_mRNA, bin16_IDBA_re-assembly_contigs.fa_assembly.RAST.CDS.1494_mRNA, bin16_IDBA_re-assembly_contigs.fa_assembly.RAST.CDS.1494, bin16_IDBA_re-assembly_contigs.fa_assembly.RAST.CDS.1701, bin16_IDBA_re-assembly_contigs.fa_assembly.RAST.CDS.1701_mRNA, bin16_IDBA_re-assembly_contigs.fa_assembly.RAST.CDS.797, bin16_IDBA_re-assembly_contigs.fa_assembly.RAST.CDS.797_mRNA